A KEGG organism pathway
Organism: Methanococcus maripaludis C5 (Prokaryotes > Archaea > Methanobacteriota > Methanococcus)
Derived from the reference map by orthology, which does not show that the pathway is active here.

Reactions
- Acetyl-CoA <=> Acetoacetyl-CoA. 2 Acetyl-CoA <=> CoA + Acetoacetyl-CoA (R00238, EC 2.3.1.9). Catalysed by acetyl-CoA C-acetyltransferase: MmarC5_0378.
- Acetoacetyl-CoA + Acetyl-CoA => (S)-3-Hydroxy-3-methylglutaryl-CoA. (S)-3-Hydroxy-3-methylglutaryl-CoA + CoA <=> Acetyl-CoA + H2O + Acetoacetyl-CoA (R01978, EC 2.3.3.10). Catalysed by hydroxymethylglutaryl-CoA synthase: MmarC5_0379.
- Pyruvate => (S)-2-Acetolactate. (S)-2-Acetolactate + CO2 <=> 2 Pyruvate (R00226, EC 2.2.1.6). Catalysed by acetolactate synthase I/II/III large subunit: MmarC5_0954, MmarC5_1534; acetolactate synthase I/III small subunit: MmarC5_0953.
- (S)-2-Acetolactate => (R)-Acetoin. (S)-2-Acetolactate <=> (R)-Acetoin + CO2 (R02948, EC 4.1.1.5). Catalysed by acetolactate decarboxylase: MmarC5_0992.
- Pyruvate => Acetyl-CoA. 2 Reduced ferredoxin + Acetyl-CoA + CO2 + 2 H+ <=> 2 Oxidized ferredoxin + Pyruvate + CoA (R01196, EC 1.2.7.1, 1.2.7.11). Catalysed by pyruvate ferredoxin oxidoreductase alpha subunit: MmarC5_0072; pyruvate ferredoxin oxidoreductase beta subunit: MmarC5_0073; pyruvate ferredoxin oxidoreductase delta subunit: MmarC5_0071; pyruvate ferredoxin oxidoreductase gamma subunit: MmarC5_0070; 2-oxoglutarate/2-oxoacid ferredoxin oxidoreductase subunit alpha: MmarC5_1368, MmarC5_1681; 2-oxoglutarate/2-oxoacid ferredoxin oxidoreductase subunit beta: MmarC5_0277, MmarC5_1369.

Compounds on the reference map, across all species
Pyruvate; Acetyl-CoA; L-Glutamate; 2-Oxoglutarate; Succinate; Succinyl-CoA; Fumarate; Methanol; Butanoyl-CoA; Acetoacetate; Acetone; Succinate semialdehyde; Butanoic acid; Acetoacetyl-CoA; 4-Aminobutanoate; (S)-3-Hydroxy-3-methylglutaryl-CoA; (R)-Malate; Diacetyl; (R)-Acetoin; Crotonoyl-CoA; 4-Hydroxybutanoic acid; (R)-3-Hydroxybutanoate; (S)-3-Hydroxybutanoyl-CoA; Maleic acid; Butanal; (S)-Acetoin; Propan-2-ol; Vinylacetyl-CoA; Glutaconyl-1-CoA; Butanoylphosphate; 2-Hydroxyglutarate; (R,R)-Butane-2,3-diol; (S,S)-Butane-2,3-diol; 2-Hydroxyglutaryl-CoA; (R)-3-Hydroxybutanoyl-CoA; (R)-3-((R)-3-Hydroxybutanoyloxy)butanoate; (S)-2-Acetolactate; 1-Butanol; Poly-beta-hydroxybutyrate; 3-Butynoate; 3-Butyn-1-al; 3-Butyn-1-ol; 4-Hydroxybutyryl-CoA; Methyl acetate; meso-2,3-Butanediol; Propane; Butane

The pathway described above: Butanoate metabolism - Methanococcus maripaludis C5
KEGG pathway mmq00650
Class: Metabolism > Carbohydrate metabolism

Related pathways
- Glycolysis / Gluconeogenesis; Citrate cycle (TCA cycle); Alanine, aspartate and glutamate metabolism; Arginine and proline metabolism; Pyruvate metabolism; Vitamin B6 metabolism
